One subsystem of BR_LR (itsamit/BovineGut), a genome-scale metabolic model of an organism or community that the file does not name: 25 reactions and 12 genes.
The model file names no subsystems; reactions are grouped by the subsystem or pathway that their identifiers have in BiGG, VMH, KEGG or MetaCyc, so a group may be only a fragment of its pathway.

1. ATP:pantothenate 4'-phosphotransferase, EC 2.7.1.33
   PAN + ATP ⇌ ADP + H+ + 4-phosphopantothenate  (c0br)
   Genes: fig|6666666.1104739.peg.711

2. 4 Phosphopantothenate L cysteine ligase, EC 6.3.2.5
   CTP + L-Cysteine + 4-phosphopantothenate → (R)-4'-Phosphopantothenoyl-L-cysteine + PPi + CMP + 2 H+  (c0br)
   Genes: fig|6666666.1104739.peg.712

3. N-[(R)-4'-Phosphopantothenoyl]-L-cysteine carboxy-lyase, EC 4.1.1.36
   H+ + (R)-4'-Phosphopantothenoyl-L-cysteine → CO2 + Phosphopantetheine  (c0br)
   Genes: (fig|6666666.1104739.peg.712) and (fig|6666666.1104739.peg.712)

4. ATP:pantetheine-4'-phosphate adenylyltransferase, EC 2.7.7.3
   Phosphopantetheine + ATP ⇌ PPi + Dephospho-CoA  (c0br)
   Genes: fig|6666666.1104739.peg.1566

5. ATP:dephospho-CoA 3'-phosphotransferase, EC 2.7.1.24
   Dephospho-CoA + ATP → ADP + CoA + H+  (c0br)
   Genes: fig|6666666.1104739.peg.143

6. [Acyl-carrier-protein] 4'-pantetheine-phosphohydrolase, EC 3.1.4.14
   H2O + ACP ⇌ 2 H+ + Phosphopantetheine + apo-ACP  (c0br)

7. CoA:apo-[acyl-carrier-protein] pantetheinephosphotransferase, EC 2.7.8.-, 2.7.8.7
   apo-ACP + CoA → Adenosine 3-5-bisphosphate + ACP  (c0br)
   Genes: unknown gene

8. 4 Phosphopantothenate L cysteine ligase, EC 6.3.2.5, 6.3.2.51
   ATP + L-Cysteine + 4-phosphopantothenate → PPi + AMP + 2 H+ + (R)-4'-Phosphopantothenoyl-L-cysteine  (c0br)
   Genes: fig|6666666.1104739.peg.712

9. 2,3-Dihydroxy-3-methylbutanoate:NADP+ oxidoreductase (isomerizing), EC 1.1.1.86
   NADPH + H+ + ALCTT → 2,3-Dihydroxy-isovalerate + NADP  (c0br)
   Genes: unknown gene

10. 2,3-Dihydroxy-3-methylbutanoate hydro-lyase, EC 4.2.1.9
   2,3-Dihydroxy-isovalerate → 3-Methyl-2-oxobutanoate + H2O  (c0br)
   Genes: fig|6666666.1104739.peg.798

11. 5 10 Methylenetetrahydrofolate 3 methyl 2 oxobutanoate hydroxymethyltransferase, EC 2.1.2.11
   H2O + 3-Methyl-2-oxobutanoate + 5-10-Methylenetetrahydrofolate ⇌ Tetrahydrofolate + 2-Dehydropantoate  (c0br)
   Genes: fig|6666666.1104739.peg.292

12. Pantoate NADP plus 2 oxidoreductase, EC 1.1.1.169
   Pantoate + NADP ⇌ 2-Dehydropantoate + NADPH + H+  (c0br)
   Genes: fig|6666666.1104739.peg.735 or fig|6666666.1104739.peg.735

13. Pantothenate amidohydrolase, EC 3.5.1.22
   H2O + PAN ⇌ beta-Alanine + Pantoate  (c0br)

14. ATP:pantothenate 4'-phosphotransferase, EC 2.7.1.33
   PAN + ATP ⇌ ADP + H+ + 4-phosphopantothenate  (c0lr)
   Genes: fig|6666666.1104740.peg.2191 or fig|6666666.1104740.peg.2191

15. 4 Phosphopantothenate L cysteine ligase, EC 6.3.2.5
   CTP + L-Cysteine + 4-phosphopantothenate → (R)-4'-Phosphopantothenoyl-L-cysteine + PPi + CMP + 2 H+  (c0lr)
   Genes: fig|6666666.1104740.peg.898

16. ATP:pantothenate 4'-phosphotransferase, EC 2.7.1.33
   N-Pantothenoylcysteine + ATP ⇌ ADP + H+ + (R)-4'-Phosphopantothenoyl-L-cysteine  (c0lr)
   Genes: fig|6666666.1104740.peg.2191

17. N-[(R)-4'-Phosphopantothenoyl]-L-cysteine carboxy-lyase, EC 4.1.1.36
   H+ + (R)-4'-Phosphopantothenoyl-L-cysteine → CO2 + Phosphopantetheine  (c0lr)
   Genes: (fig|6666666.1104740.peg.898) and (fig|6666666.1104740.peg.898)

18. ATP:pantetheine-4'-phosphate adenylyltransferase, EC 2.7.7.3
   Phosphopantetheine + ATP ⇌ PPi + Dephospho-CoA  (c0lr)
   Genes: fig|6666666.1104740.peg.1819

19. ATP:dephospho-CoA 3'-phosphotransferase, EC 2.7.1.24
   Dephospho-CoA + ATP → ADP + CoA + H+  (c0lr)
   Genes: fig|6666666.1104740.peg.1062

20. ATP:pantothenate 4'-phosphotransferase, EC 2.7.1.33, 2.7.1.34
   Pantetheine + ATP ⇌ ADP + H+ + Phosphopantetheine  (c0lr)
   Genes: fig|6666666.1104740.peg.2191

21. [Acyl-carrier-protein] 4'-pantetheine-phosphohydrolase, EC 3.1.4.14
   H2O + ACP ⇌ 2 H+ + Phosphopantetheine + apo-ACP  (c0lr)

22. CoA:apo-[acyl-carrier-protein] pantetheinephosphotransferase, EC 2.7.8.-, 2.7.8.7
   apo-ACP + CoA → Adenosine 3-5-bisphosphate + ACP  (c0lr)
   Genes: unknown gene

23. 4 Phosphopantothenate L cysteine ligase, EC 6.3.2.5, 6.3.2.51
   ATP + L-Cysteine + 4-phosphopantothenate → PPi + AMP + 2 H+ + (R)-4'-Phosphopantothenoyl-L-cysteine  (c0lr)
   Genes: fig|6666666.1104740.peg.898

24. 5 10 Methylenetetrahydrofolate 3 methyl 2 oxobutanoate hydroxymethyltransferase, EC 2.1.2.11
   H2O + 3-Methyl-2-oxobutanoate + 5-10-Methylenetetrahydrofolate ⇌ 2-Dehydropantoate + Tetrahydrofolate  (c0lr)
   Genes: fig|6666666.1104740.peg.1016

25. (R)-Pantoate:NADP+ 2-oxidoreductase, EC 1.1.1.169
   NADPH + H+ + 2-Dehydropantoate ⇌ NADP + Pantoate  (c0lr)

Genes: fig|6666666.1104739.peg.712, fig|6666666.1104739.peg.798, fig|6666666.1104739.peg.143, fig|6666666.1104739.peg.1566, fig|6666666.1104739.peg.711, fig|6666666.1104739.peg.735, fig|6666666.1104739.peg.292, fig|6666666.1104740.peg.898, fig|6666666.1104740.peg.1062, fig|6666666.1104740.peg.1819, fig|6666666.1104740.peg.2191, fig|6666666.1104740.peg.1016

Subsystem: Pantothenate and CoA biosynthesis